SRR9275175.asm1 (Gibbons-Lab/2021_microbiome_course_data): Glyoxylate and dicarboxylate metabolism
Organism: an organism or community that the file does not name
5 reactions and 5 genes.
The model file names no subsystems; reactions are grouped by the subsystem or pathway that their identifiers have in BiGG, VMH, KEGG or MetaCyc, so a group may be only a fragment of its pathway.

- 4 Hydroxy 2 oxoglutarate <-> Glyoxylate + Pyruvate in the cytosol. 2-dehydro-3-deoxy-phosphogluconate aldolase (EC 4.1.3.16, 4.1.3.42), encoded by k141_145_117.
- Glyoxylate + H2O + NAD+ -> 2 H+ + NADH + Oxalate in the cytosol. Glyoxylate oxidase, encoded by k141_156_28.
- Glyoxylate + L-Serine <-> Glycine + Hydroxypyruvate in the cytosol. Serine-glyoxilate aminotransferase (EC 2.6.1.45), encoded by k141_152_66.
- Glycolate + O2 -> Glyoxylate + Hydrogen peroxide in the cytosol. Glycolate oxidase (EC 1.1.3.15), encoded by k141_137_67.
- (R)-3-Hydroxybutyryl-CoA <-> Crotonoyl-CoA + H2O in the cytosol. (3R)-3-Hydroxybutanoyl-CoA hydro-lyase (EC 4.2.1.55), encoded by k141_41_59.